Path2Models BMID000000142448: Galactose metabolism
Organism: Mycobacterium tuberculosis (strain ATCC 35801 / TMC 107 / Erdman)
13 reactions and 13 genes.
The model assigns no subsystems; reactions are grouped by the KEGG pathway of their KEGG reaction, so a group may be only a fragment of its pathway. Arrows are two-way because the pipeline did not curate directions.

reaction | equation | compartment | EC | gene rule | PMID
alpha-D-Glucose 1-phosphate 1,6-phosphomutase | alpha-D-glucose 6-phosphate(2-) <-> alpha-D-glucose 1-phosphate(2-) | intracellular | 5.4.2.10, 5.4.2.2, 5.4.2.5, 5.4.2.6, 5.4.2.8 | ERDMAN_3359 | -
UTP:alpha-D-glucose-1-phosphate uridylyltransferase | H(+) + diphosphate(3-) + UDP-D-glucose(2-) <-> H(+) + UTP (3-) + alpha-D-glucose 1-phosphate(2-) | intracellular | 2.7.7.9 | ERDMAN_1104 | -
UDP-glucose:alpha-D-galactose-1-phosphate uridylyltransferase | alpha-D-galactose 1-phosphate(2-) + UDP-D-glucose(2-) <-> alpha-D-glucose 1-phosphate(2-) + UDP-alpha-D-galactose | intracellular | 2.7.7.12 | ERDMAN_0681 or ERDMAN_0682 | -
UDP-glucose 4-epimerase | UDP-D-glucose(2-) <-> UDP-alpha-D-galactose | intracellular | 5.1.3.2 | ERDMAN_0550 or ERDMAN_0588 or ERDMAN_3978 | -
UTP:alpha-D-galactose-1-phosphate uridylyltransferase | H(+) + diphosphate(3-) + UDP-alpha-D-galactose <-> H(+) + UTP (3-) + alpha-D-galactose 1-phosphate(2-) | intracellular | 2.7.7.10 | ERDMAN_0681 or ERDMAN_0682 | -
ATP:D-galactose 1-phosphotransferase | H(+) + alpha-D-galactose 1-phosphate(2-) + ADP <-> ATP + D-galactopyranose | intracellular | 2.7.1.6 | ERDMAN_0683 | -
UTP:D-Tagatose 6-phosphate 1-phosphotransferase | 2 H(+) + D-tagatose 1,6-bisphosphate + UDP <-> UTP (3-) + D-tagatofuranose 6-phosphate(2-) | intracellular | 2.7.1.11 | ERDMAN_2241 or ERDMAN_3299 | -
ATP:D-tagatose-6-phosphate 1-phosphotransferase | H(+) + D-tagatose 1,6-bisphosphate + ADP <-> ATP + D-tagatofuranose 6-phosphate(2-) | intracellular | 2.7.1.11, 2.7.1.144, 2.7.1.145, 2.7.1.56 | ERDMAN_2241 or ERDMAN_3299 | -
CTP:D-Tagatose 6-phosphate 1-phosphotransferase | 2 H(+) + D-tagatose 1,6-bisphosphate + CDP <-> CTP(3-) + D-tagatofuranose 6-phosphate(2-) | intracellular | 2.7.1.11 | ERDMAN_2241 or ERDMAN_3299 | -
ITP:D-Tagatose 6-phosphate 1-phosphotransferase | 2 H(+) + D-tagatose 1,6-bisphosphate + IDP <-> ITP(3-) + D-tagatofuranose 6-phosphate(2-) | intracellular | 2.7.1.11 | ERDMAN_2241 or ERDMAN_3299 | -
ATP:alpha-D-glucose 6-phosphotransferase | H(+) + alpha-D-glucose 6-phosphate(2-) + ADP <-> ATP + alpha-D-glucose | intracellular | 2.7.1.1, 2.7.1.2 | ERDMAN_0719 or ERDMAN_2965 | -
alpha-D-Glucose 6-phosphate phosphohydrolase | H2O + alpha-D-glucose 6-phosphate(2-) <-> phosphate + alpha-D-glucose | intracellular | 3.1.3.9 | ERDMAN_0719 or ERDMAN_2965 | -
sucrose glucohydrolase | sucrose + H2O <-> beta-D-fructofuranose + D-glucopyranose | intracellular | 3.2.1.10, 3.2.1.20, 3.2.1.26, 3.2.1.48 | ERDMAN_2719 | -

Genes: ERDMAN_3359, ERDMAN_0719, ERDMAN_2965, ERDMAN_1104, ERDMAN_2241, ERDMAN_3299, ERDMAN_2719, ERDMAN_0550, ERDMAN_0588, ERDMAN_3978, ERDMAN_0681, ERDMAN_0682, ERDMAN_0683